# De Novo Triacylglycerol Biosynthesis TG(i-24:0/i-21:0/12:0) (SMP0043235, PW044139)

Organism: Homo sapiens
Category: Metabolic

## Description
A triglyceride (TG, triacylglycerol, TAG, or triacylglyceride) is an ester derived from glycerol and three fatty acids. Triglycerides are the main constituents of body fat in humans and other animals, as well as vegetable fat. They are also present in the blood to enable the bidirectional transference of adipose fat and blood glucose from the liver, and are a major component of human skin oils. (Wikipedia) De novo biosynthesis of triglycerides is also known as the phosphatidic acid pathway, and it is mainly associated with the liver and adipose tissue. All membrane-localized enzymes are coloured dark green in the image. First, dihydroxyacetone phosphate (or glycerone phosphate) from glycolysis is used by the cytosolic enzyme glycerol-3-phosphate dehydrogenase [NAD(+)] to synthesize sn-glycerol 3-phosphate. Second, the mitochondrial outer membrane enzyme glycerol-3-phosphate acyltransferase esterifies an acyl-group to the sn-1 position of sn-glycerol 3-phosphate to form 1-acyl-sn-glycerol 3-phosphate (lysophosphatidic acid or LPA). The next three steps are localized to the endoplasmic reticulum membrane. The enzyme 1-acyl-sn-glycerol-3-phosphate acyltransferase converts LPA into phosphatidic acid (1,2-diacyl-sn-glycerol 3-phosphate) by esterifying an acyl-group to the sn-2 position of the glycerol backbone. Next, magnesium-dependent phosphatidate phosphatase catalyzes the conversion of phosphatidic acid into diacylglycerol. Last, the enzyme diacylglycerol O-acyltransferase synthesizes triacylglycerol from diacylglycerol and a fatty acyl-CoA.

## Proteins
Glycerol-3-phosphate acyltransferase 1, mitochondrial (GPAM, Q9HCL2); Glycerol-3-phosphate dehydrogenase [NAD(+)], cytoplasmic (GPD1, P21695); 1-acyl-sn-glycerol-3-phosphate acyltransferase alpha (AGPAT1, Q99943); Diacylglycerol O-acyltransferase 1 (DGAT1, O75907); Phosphatidate phosphatase LPIN1 (LPIN1, Q14693)

## Metabolites
Coenzyme A; DG(i-24:0/i-21:0/0:0); Dihydroxyacetone phosphate; Glycerol 3-phosphate; Hydrogen Ion; Isoheneicosanoyl-CoA; Isotetracosanoyl-CoA; LPA(i-24:0/0:0); Lauroyl-CoA; NAD; NADH; PA(i-24:0/i-21:0); Phosphate; TG(i-24:0/i-21:0/12:0); Water

## Reactions
1. NADH + Dihydroxyacetone phosphate + Hydrogen Ion => NAD + Glycerol 3-phosphate; catalyst: Glycerol-3-phosphate dehydrogenase [NAD(+)], cytoplasmic (GPD1)
2. Isotetracosanoyl-CoA + Glycerol 3-phosphate => Coenzyme A + LPA(i-24:0/0:0); catalyst: Glycerol-3-phosphate acyltransferase 1, mitochondrial (GPAM)
3. Isoheneicosanoyl-CoA + LPA(i-24:0/0:0) => Coenzyme A + PA(i-24:0/i-21:0); catalyst: 1-acyl-sn-glycerol-3-phosphate acyltransferase alpha (AGPAT1)
4. PA(i-24:0/i-21:0) + Water => DG(i-24:0/i-21:0/0:0) + Phosphate; catalyst: Phosphatidate phosphatase LPIN1 (LPIN1)
5. Lauroyl-CoA + DG(i-24:0/i-21:0/0:0) => Coenzyme A + TG(i-24:0/i-21:0/12:0); catalyst: Diacylglycerol O-acyltransferase 1 (DGAT1)

## Linked pathways
Glycolysis via Dihydroxyacetone phosphate

## References
PMID 18238778, PMID 21873652, PMID 16214399, PMID 8944226, PMID 24549054, PMID 7772607, PMID 14702039, PMID 17974005